640132.3 (emmamglass/ProbioticsAndWomensHealth): Drug metabolism - other enzymes
Organism: Segniliparus rotundus DSM 44985
12 reactions and 10 genes.
The model file names no subsystems; reactions are grouped by the subsystem or pathway that their identifiers have in BiGG, VMH, KEGG or MetaCyc, so a group may be only a fragment of its pathway.
Gene identifiers with a prefix, such as srt:Srot_2152, appear to be sequence matches in KEGG and can belong to other species.

1. 5'-deoxy-5-fluorouridine:phosphate deoxy-alpha-D-ribosyltransferase (rxn11750_c), EC 2.4.2.4
   5-FU + 5-Deoxyribose-1-phosphate -> Doxifluridine + Phosphate  (cytosol)
   Genes: srt:Srot_2152

2. 5'-deoxy-5-fluorocytidine aminohydrolase (rxn11749_c), EC 3.5.4.5
   5'-Deoxy-5-fluorocytidine + H2O + H+ <-> Doxifluridine + NH3  (cytosol)
   Genes: srt:Srot_2153

3. 5-fluorodeoxyuridine:phosphate deoxy-alpha-D-ribosyltransferase (rxn11758_c), EC 2.4.2.4
   deoxyribose-1-phosphate + 5-FU -> Floxuridine + Phosphate  (cytosol)
   Genes: srt:Srot_2152

4. acetyl-CoA:acetylhydrazine N-acetyltransferase (rxn11778_c), EC 2.3.1.5
   Acetylhydrazine + Acetyl-CoA -> Diacetylhydrazine + CoA  (cytosol)
   Genes: mpa:MAP_0501

5. acetyl-CoA: isoniazid N-acetyltransferase (rxn11776_c), EC 2.3.1.5
   Isoniazid + Acetyl-CoA -> N-Acetylisoniazid + CoA  (cytosol)
   Genes: mpa:MAP_0501

6. 6-Methylthiopurine 5'-Monophosphate Ribonucleotide:Diphosphate Phospho-D-Ribosyltransferase (rxn11766_c), EC 2.4.2.8
   6-Methylmercaptopurine + PRPP <-> 6-Methylthioinosine-5'-monophosphate + PPi + H+  (cytosol)
   Genes: srt:Srot_0399

7. 6-Thioinosine 5'-Monophosphate:Diphosphate Phospho-D-Ribosyltransferase (rxn11765_c), EC 2.4.2.8
   Mercaptopurine + PRPP <-> 6-Thioinosine 5'-monophosphate + PPi + H+  (cytosol)
   Genes: srt:Srot_0399

8. 6-thioinosine 5'-monophosphate:NAD+ oxidoreductase (rxn11768_c), EC 1.1.1.205
   6-Thioinosine 5'-monophosphate + H2O + NAD <-> 6-Thioxanthine 5'-monophosphate + NADH + H+  (cytosol)
   Genes: cau:Caur_0616 or srt:Srot_2940 or srt:Srot_2941

9. 6-Thioxanthine 5'-Monophosphate:L-Glutamine Amido-Ligase (Amp-Forming) (rxn11772_c), EC 6.3.5.2
   L-Glutamine + 6-Thioxanthine 5'-monophosphate + H2O + ATP <-> 6-Thioguanosine monophosphate + L-Glutamate + PPi + AMP + 3 H+  (cytosol)
   Genes: srt:Srot_0828

10. 6-Thioguanosine Monophosphate:Diphosphate Phospho-D-Ribosyltransferase (rxn11773_c), EC 2.4.2.8
   Thioguanine + PRPP <-> PPi + H+ + 6-Thioguanosine monophosphate  (cytosol)
   Genes: srt:Srot_0399

11. ATP:5-fluorouridine 5'-phosphotransferase (rxn11760_c), EC 2.7.1.48
   5-Fluorouridine + ATP <-> 5-Fluorouridine monophosphate + ADP + H+  (cytosol)
   Genes: djj:COP05_03410

12. 5,6-dihydro-5-fluorouracil amidohydrolase (rxn11755_c), EC 3.5.2.2
   5-Fluorodihydrouracil + H2O <-> 2-Fluoro-3-ureidopropionic acid + H+  (cytosol)
   Genes: srt:Srot_1578